Glyoxylate and dicarboxylate metabolism in Silanimonas lenta DSM 16282
Subsystem of AGORA 1.03 Silanimonas lenta DSM 16282, a genome-scale metabolic model of Silanimonas lenta DSM 16282. It holds 8 reactions and 5 genes.

1. Glyoxylate synthase, reversible (GLXS)
   Coenzyme A + proton + (S)-malate(2-) <-> Acetyl-CoA + glyoxylate + Water  (cytosol)
   Genes: g.207277.CDS.48

2. Glyoxylate Oxidase (GLXO1)
   glyoxylate + Water + Nicotinamide adenine dinucleotide -> 2 proton + Nicotinamide adenine dinucleotide - reduced + oxalate(2-)  (cytosol)
   Genes: g.207277.CDS.73 or g.207277.CDS.777

3. Glycolate oxidase (GLYCTO1), EC 1.1.3.15
   glycolate + O2 -> glyoxylate + Hydrogen peroxide  (cytosol)
   Genes: unknown gene and g.207277.CDS.2103

4. Glycolate oxidase (GLYCTO2)
   glycolate + Ubiquinone-8 -> glyoxylate + Ubiquinol-8  (cytosol)
   Genes: unknown gene and g.207277.CDS.2103 and unknown gene

5. Glycolate oxidase (GLYCTO3)
   glycolate + Menaquinone 8 -> glyoxylate + Menaquinol 8  (cytosol)
   Genes: g.207277.CDS.2103 and unknown genes

6. Glycolate oxidase (GLYCTO4)
   2-Demethylmenaquinone 8 + glycolate -> 2-Demethylmenaquinol 8 + glyoxylate  (cytosol)
   Genes: g.207277.CDS.2103 and unknown genes

7. tartronate semialdehyde reductase (TRSARr), EC 1.1.1, 1.1.1.60
   2-Hydroxy-3-oxopropanoate + proton + Nicotinamide adenine dinucleotide - reduced <-> D-glycerate + Nicotinamide adenine dinucleotide  (cytosol)
   Genes: g.207277.CDS.2027 or g.207277.CDS.2027

8. tartronate semialdehyde reductase, NADP (TRSARry)
   2-Hydroxy-3-oxopropanoate + proton + Nicotinamide adenine dinucleotide phosphate - reduced -> D-glycerate + Nicotinamide adenine dinucleotide phosphate  (cytosol)
   Genes: g.207277.CDS.2027 or g.207277.CDS.2027

Genes: g.207277.CDS.73, g.207277.CDS.777, g.207277.CDS.48, g.207277.CDS.2103, g.207277.CDS.2027